One subsystem of SRR22360816_bin.25 (ParkinsonLab/Chicken_microbiome), a genome-scale metabolic model of an organism or community that the file does not name: 3 reactions and 1 gene.

reaction | equation | compartment | EC | gene rule | PMID
UDPglucose 4-epimerase | UDP-glucose <=> UDP-galactose | cytosol | 5.1.3.2 | k141_111537_43349_42363 | -
UDP-N-acetyl-D-glucosamine 4-epimerase | UDP-N-acetylglucosamine <=> UDP-N-acetyl-D-galactosamine | cytosol | 5.1.3.7 | k141_111537_43349_42363 | -
dTDPglucose 4-epimerase | dTDPglucose <=> dTDP-galactose | cytosol | 5.1.3.2 | k141_111537_43349_42363 | -

Subsystem: UDP-alpha-D-galactose biosynthesis